Folate biosynthesis in Lactobacillus mindensis DSM 14500
Subsystem of EMBL GEMs Lactobacillus mindensis DSM 14500, a genome-scale metabolic model of Lactobacillus mindensis DSM 14500. It holds 3 reactions.
The model file names no subsystems; reactions are grouped by the subsystem or pathway that their identifiers have in BiGG, VMH, KEGG or MetaCyc, so a group may be only a fragment of its pathway.

- Dihydroneopterin => Glycolaldehyde + 2 Amino 4 hydroxy 6 hydroxymethyl 7 8 dihydropteridine in the cytosol. Dihydroneopterin aldolase, no gene assigned.
- 4-Aminobenzoate + 2 Amino 4 hydroxy 6 hydroxymethyl 7 8 dihydropteridine => Dihydropteroate + H2O in the cytosol. Dihydropteroate synthase, no gene assigned.
- Chorismate + Ammonium => 4-amino-4-deoxychorismate + H2O in the cytosol. PABB (EC 2.6.1.85), no gene assigned.